Pyrimidine metabolism in Owenweeksia hongkongensis DSM 17368
Subsystem of KBase model GCF_000236705.1, a genome-scale metabolic model of Owenweeksia hongkongensis DSM 17368. It holds 30 reactions and 29 genes.
The model file names no subsystems; reactions are grouped by the subsystem or pathway that their identifiers have in BiGG, VMH, KEGG or MetaCyc, so a group may be only a fragment of its pathway.

1. ATP:CMP phosphotransferase, EC 2.7.4.14, 2.7.4.25
   ATP + CMP + H+ <-> ADP + CDP  (cytosol)
   Genes: OWEHO_RS07735

2. 2'-Deoxycytidine diphosphate:oxidized-thioredoxin 2'-oxidoreductase, EC 1.17.4.1
   CDP + trdrd -> H2O + dCDP + trdox  (cytosol)
   Genes: OWEHO_RS13355 or OWEHO_RS13360

3. ATP:dCDP phosphotransferase, EC 2.7.4.6
   ATP + dCDP <-> ADP + dCTP  (cytosol)
   Genes: OWEHO_RS05215

4. ATP:dCMP phosphotransferase, EC 2.7.4.14, 2.7.4.25
   ATP + H+ + dCMP <-> ADP + dCDP  (cytosol)
   Genes: OWEHO_RS07735

5. NADPH:oxidized-thioredoxin oxidoreductase, EC 1.6.4.5, 1.8.1.9
   NADPH + H+ + trdox <-> NADP + trdrd  (cytosol)
   Genes: OWEHO_RS05165 and OWEHO_RS14255 and OWEHO_RS17315

6. 2'-Deoxyuridine 5'-diphosphate:oxidized-thioredoxin 2'-oxidoreductase, EC 1.17.4.1
   UDP + trdrd -> H2O + dUDP + trdox  (cytosol)
   Genes: OWEHO_RS13355 or OWEHO_RS13360

7. ATP:dUDP phosphotransferase, EC 2.7.4.6
   ATP + dUDP <-> ADP + dUTP  (cytosol)
   Genes: OWEHO_RS05215

8. dUTP nucleotidohydrolase, EC 3.6.1.19, 3.6.1.23
   H2O + dUTP -> PPi + 2 H+ + dUMP  (cytosol)
   Genes: OWEHO_RS12570

9. ATP:deoxyuridine 5'-phosphotransferase, EC 2.7.1.21
   ATP + Deoxyuridine <-> ADP + H+ + dUMP  (cytosol)
   Genes: OWEHO_RS09635

10. 2'-Deoxyuridine 5'-monophosphate phosphohydrolase, EC 3.1.3.5
   H2O + dUMP -> Phosphate + Deoxyuridine  (cytosol)
   Genes: OWEHO_RS07190

11. deoxyuridine:orthophosphate 2-deoxy-D-ribosyltransferase, EC 2.4.2.1, 2.4.2.23, 2.4.2.3
   Phosphate + Deoxyuridine <-> Uracil + deoxyribose-1-phosphate  (cytosol)
   Genes: OWEHO_RS06335 and OWEHO_RS10610

12. uracil hydro-lyase (adding D-ribose 5-phosphate;pseudouridine-5'-phosphate-forming), EC 3.2.-.-, 4.2.1.70
   Uracil + ribose-5-phosphate -> H2O + Pseudouridine 5'-phosphate  (cytosol)
   Genes: (OWEHO_RS05770 and OWEHO_RS00620 and OWEHO_RS09585) or (OWEHO_RS04815 and OWEHO_RS13660 and OWEHO_RS08595)

13. UMP:diphosphate phospho-alpha-D-ribosyltransferase, EC 2.4.2.9
   Uracil + PRPP -> PPi + H+ + UMP  (cytosol)
   Genes: OWEHO_RS02100

14. UDP-glucose glucophosphohydrolase, EC 3.6.1.45, 3.6.1.8, 3.6.1.9
   2 H+ + Glucose-1-phosphate + UMP -> H2O + UDP-glucose  (cytosol)

15. ATP:UMP phosphotransferase, EC 2.7.4.14, 2.7.4.22, 2.7.4.4
   ATP + H+ + UMP -> ADP + UDP  (cytosol)

16. 5,10-Methylenetetrahydrofolate:dUMP C-methyltransferase, EC 2.1.1.45
   5-10-Methylenetetrahydrofolate + dUMP -> dTMP + Dihydrofolate  (cytosol)
   Genes: OWEHO_RS14645

17. ATP:thymidine 5'-phosphotransferase, EC 2.7.1.21
   ATP + Thymidine <-> ADP + H+ + dTMP  (cytosol)
   Genes: OWEHO_RS09635

18. ATP:dTMP phosphotransferase, EC 2.7.4.12, 2.7.4.13, 2.7.4.9
   ATP + H+ + dTMP -> ADP + dTDP  (cytosol)

19. ATP:dTDP phosphotransferase, EC 2.7.4.6
   ATP + dTDP <-> ADP + TTP  (cytosol)
   Genes: OWEHO_RS05215

20. ATP:CDP phosphotransferase, EC 2.7.4.6
   ATP + CDP <-> ADP + CTP  (cytosol)
   Genes: OWEHO_RS05215

21. UTP:ammonia ligase(ADP-forming), EC 6.3.4.2
   ATP + NH3 + UTP <-> ADP + Phosphate + CTP + 2 H+  (cytosol)
   Genes: OWEHO_RS00730

22. dCMP aminohydrolase, EC 3.5.4.12
   H2O + H+ + dCMP -> NH3 + dUMP  (cytosol)
   Genes: OWEHO_RS13305

23. Orotidine-5'-phosphate:diphosphate phospho-alpha-D-ribosyl-transferase, EC 2.4.2.10
   PRPP + Orotate -> PPi + H+ + Orotidylic acid  (cytosol)
   Genes: OWEHO_RS07690

24. orotidine-5'-phosphate carboxy-lyase (UMP-forming), EC 4.1.1.23
   H+ + Orotidylic acid -> CO2 + UMP  (cytosol)
   Genes: OWEHO_RS07020

25. (S)-Dihydroorotate amidohydrolase, EC 3.5.2.3
   H2O + S-Dihydroorotate <-> H+ + N-Carbamoyl-L-aspartate  (cytosol)
   Genes: OWEHO_RS09710 and OWEHO_RS17395

26. ITP:cytidine 5'-phosphotransferase, EC 2.7.1.48
   ITP + Cytidine <-> CMP + H+ + IDP  (cytosol)
   Genes: OWEHO_RS07735

27. hydrogen-carbonate:L-glutamine amido-ligase (ADP-forming, carbamate-phosphorylating), EC 6.3.5.5
   H2O + 2 ATP + L-Glutamine + H2CO3 -> 2 ADP + Phosphate + L-Glutamate + 2 H+ + Carbamoylphosphate  (cytosol)
   Genes: OWEHO_RS15245 and OWEHO_RS06925

28. Carbamoyl-phosphate:L-aspartate carbamoyltransferase, EC 2.1.3.2
   L-Aspartate + Carbamoylphosphate -> Phosphate + H+ + N-Carbamoyl-L-aspartate  (cytosol)
   Genes: OWEHO_RS02095

29. ATP:UDP phosphotransferase, EC 2.7.4.6
   ATP + UDP <-> ADP + UTP  (cytosol)
   Genes: OWEHO_RS05215

30. UTP:L-glutamine amido-ligase (ADP-forming), EC 6.3.4.2
   H2O + ATP + L-Glutamine + UTP -> ADP + Phosphate + L-Glutamate + CTP + 2 H+  (cytosol)
   Genes: OWEHO_RS00730

Genes: OWEHO_RS07735, OWEHO_RS05215, OWEHO_RS07020, OWEHO_RS13305, OWEHO_RS07690, OWEHO_RS09710, OWEHO_RS17395, OWEHO_RS09635, OWEHO_RS05770, OWEHO_RS00620, OWEHO_RS09585, OWEHO_RS04815, OWEHO_RS13660, OWEHO_RS08595, OWEHO_RS02100, OWEHO_RS00730, OWEHO_RS02095, OWEHO_RS15245, OWEHO_RS06925, OWEHO_RS13355, OWEHO_RS13360, OWEHO_RS07190, OWEHO_RS06335, OWEHO_RS10610, OWEHO_RS12570, OWEHO_RS05165, OWEHO_RS14255, OWEHO_RS17315, OWEHO_RS14645